One subsystem of SRR9275519.asm1 (Gibbons-Lab/2021_microbiome_course_data), a genome-scale metabolic model of an organism or community that the file does not name: 3 reactions and 2 genes.
The model file names no subsystems; reactions are grouped by the subsystem or pathway that their identifiers have in BiGG, VMH, KEGG or MetaCyc, so a group may be only a fragment of its pathway.

1. Chloramphenicol extrusion via ABC system
   ATP [cytosol] + Chloramphenicol [cytosol] + H2O [cytosol] -> ADP [cytosol] + Chloramphenicol [extracellular space] + H+ [cytosol] + Phosphate [cytosol]
   Genes: k141_31_182

2. Formaldehyde extrusion  pp
   Formaldehyde [cytosol] + H+ [periplasm] -> Formaldehyde [periplasm] + H+ [cytosol]
   Genes: k141_26_79

3. Phenylethanol extrusiont via ABC system
   ATP [cytosol] + H2O [cytosol] + Phenylethyl alcohol [cytosol] -> ADP [cytosol] + H+ [cytosol] + Phenylethyl alcohol [extracellular space] + Phosphate [cytosol]
   Genes: k141_31_182

Subsystem: Transport, solvent extrusion